One subsystem of output_pathwaytools_UTI89 (PaulineGHG/aucomana), a genome-scale metabolic model of an organism or community that the file does not name: 4 reactions and 9 genes.

1. ureidoglycolate dehydrogenase
   (S)-ureidoglycolate + NAD(P)+ => N-carbamoyl-2-oxoglycine + NAD(P)H + H+  (cytosol)
   Genes: (UTI89_C0545) or (UTI89_C3439)

2. carbamate kinase
   carbamate + ATP <=> carbamoyl phosphate + ADP  (cytosol)
   Genes: (UTI89_C0352) or (UTI89_C0037) or (UTI89_C4405) or (UTI89_C4856) or (UTI89_C0549) or (UTI89_C0036) or (UTI89_C3259)

3. cyanase
   carbamate + 2 H+ => CO2 + ammonium  (cytosol)

4. ureidoglycolate dehydrogenase
   (S)-ureidoglycolate + NAD+ => N-carbamoyl-2-oxoglycine + NADH + H+  (cytosol)
   Genes: (UTI89_C0545) or (UTI89_C3439)

Subsystem: allantoin degradation IV (anaerobic)